De Novo Triacylglycerol Biosynthesis TG(a-25:0/21:0/i-13:0) (SMP0039043, PW039947)

Organism: Homo sapiens
Category: Metabolic

Summary
A triglyceride (TG, triacylglycerol, TAG, or triacylglyceride) is an ester derived from glycerol and three fatty acids. Triglycerides are the main constituents of body fat in humans and other animals, as well as vegetable fat. They are also present in the blood to enable the bidirectional transference of adipose fat and blood glucose from the liver, and are a major component of human skin oils. (Wikipedia) De novo biosynthesis of triglycerides is also known as the phosphatidic acid pathway, and it is mainly associated with the liver and adipose tissue. All membrane-localized enzymes are coloured dark green in the image. First, dihydroxyacetone phosphate (or glycerone phosphate) from glycolysis is used by the cytosolic enzyme glycerol-3-phosphate dehydrogenase [NAD(+)] to synthesize sn-glycerol 3-phosphate. Second, the mitochondrial outer membrane enzyme glycerol-3-phosphate acyltransferase esterifies an acyl-group to the sn-1 position of sn-glycerol 3-phosphate to form 1-acyl-sn-glycerol 3-phosphate (lysophosphatidic acid or LPA). The next three steps are localized to the endoplasmic reticulum membrane. The enzyme 1-acyl-sn-glycerol-3-phosphate acyltransferase converts LPA into phosphatidic acid (1,2-diacyl-sn-glycerol 3-phosphate) by esterifying an acyl-group to the sn-2 position of the glycerol backbone. Next, magnesium-dependent phosphatidate phosphatase catalyzes the conversion of phosphatidic acid into diacylglycerol. Last, the enzyme diacylglycerol O-acyltransferase synthesizes triacylglycerol from diacylglycerol and a fatty acyl-CoA.

Proteins
Glycerol-3-phosphate acyltransferase 1, mitochondrial (GPAM, Q9HCL2); Glycerol-3-phosphate dehydrogenase [NAD(+)], cytoplasmic (GPD1, P21695); 1-acyl-sn-glycerol-3-phosphate acyltransferase alpha (AGPAT1, Q99943); Diacylglycerol O-acyltransferase 1 (DGAT1, O75907); Phosphatidate phosphatase LPIN1 (LPIN1, Q14693)

Metabolites
Anteisopentacosanoyl-CoA; Coenzyme A; DG(a-25:0/21:0/0:0); Dihydroxyacetone phosphate; Glycerol 3-phosphate; Heneicosanoyl-CoA; Hydrogen Ion; Isotridecanoyl-CoA; LPA(a-25:0/0:0); NAD; NADH; PA(a-25:0/21:0); Phosphate; TG(a-25:0/21:0/i-13:0); Water

Reactions and transport
1. NADH + Dihydroxyacetone phosphate + Hydrogen Ion => NAD + Glycerol 3-phosphate; catalysed by Glycerol-3-phosphate dehydrogenase [NAD(+)], cytoplasmic (GPD1)
2. Anteisopentacosanoyl-CoA + Glycerol 3-phosphate => Coenzyme A + LPA(a-25:0/0:0); catalysed by Glycerol-3-phosphate acyltransferase 1, mitochondrial (GPAM)
3. LPA(a-25:0/0:0) + Heneicosanoyl-CoA => Coenzyme A + PA(a-25:0/21:0); catalysed by 1-acyl-sn-glycerol-3-phosphate acyltransferase alpha (AGPAT1)
4. Water + PA(a-25:0/21:0) => DG(a-25:0/21:0/0:0) + Phosphate; catalysed by Phosphatidate phosphatase LPIN1 (LPIN1)
5. DG(a-25:0/21:0/0:0) + Isotridecanoyl-CoA => Coenzyme A + TG(a-25:0/21:0/i-13:0); catalysed by Diacylglycerol O-acyltransferase 1 (DGAT1)

Linked pathways
Glycolysis via Dihydroxyacetone phosphate

References
PMID 18238778, PMID 21873652, PMID 16214399, PMID 8944226, PMID 24549054, PMID 7772607, PMID 14702039, PMID 17974005